AGORA2 Klebsiella pneumoniae VAKPC269: Glycerophospholipid metabolism (part 2 of 2)
Organism: Klebsiella pneumoniae VAKPC269
211 reactions and 91 genes.
Reactions are grouped by the subsystem they have in other AGORA2 strains.

109. anteisoheptadecanoyl-CDPdiacylglycerol-serine O-phosphatidyltransferase (PSSAAI17), EC 2.7.8.8
   CDP-1,2-dianteisoheptadecanoylglycerol (14-methyl-hexadecanoyl, anteiso-C17) + L-serine => CMP + H+ + Phosphatidylserine (14-methyl-hexadecanoyl, anteiso-C17)  (cytoplasm)
   Genes: HK43_RS03425
   MetaNetX MNXR28684

110. anteisoheptadecanoyl-phosphatidylserine decarboxylase (PSDAI17), EC 4.1.1.65
   H+ + Phosphatidylserine (14-methyl-hexadecanoyl, anteiso-C17) => CO2 + Phosphatidylethanolamine (14-methyl-hexadecanoyl, anteiso-C17)  (cytoplasm)
   Genes: HK43_RS12010
   MetaNetX MNXR28690

111. isotetradecanoyl-glycerol-3-phosphate O-acyltransferase (G3PATI14), EC 2.3.1.15
   Glycerol 3-phosphate + H+ + fa1coa,Iso-C14:0 CoA Isotetradecanoyl-CoA => 1-isotetradecanoyl-sn-glycerol 3-phosphate (12-methyl-tridecanoyl, iso-C14) + CoA  (cytoplasm)
   Genes: HK43_RS02105 or WP_002916866.1 or (HK43_RS01430 and HK43_RS0125940)
   MetaNetX MNXR28664

112. isotetradecanoyl-1-acylglycerol-3-phosphate O-acyltransferase (ACOAAGPATI14), EC 2.3.1.51
   1-isotetradecanoyl-sn-glycerol 3-phosphate (12-methyl-tridecanoyl, iso-C14) + fa1coa,Iso-C14:0 CoA Isotetradecanoyl-CoA => CoA + H+ + 1,2-diisotetradecanoyl-sn-glycerol 3-phosphate (12-methyl-tridecanoyl, iso-C14)  (cytoplasm)
   Genes: WP_002916826.1 or HK43_RS01575
   MetaNetX MNXR28673

113. isotetradecanoyl-phosphatidate cytidylyltransferase (DASYNI14), EC 2.7.7.41
   CTP + H+ + 1,2-diisotetradecanoyl-sn-glycerol 3-phosphate (12-methyl-tridecanoyl, iso-C14) => CDP-1,2-diisotetradecanoylglycerol (12-methyl-tridecanoyl, iso-C14) + Diphosphate  (cytoplasm)
   Genes: HK43_RS16515 or WP_002889318.1
   MetaNetX MNXR80503

114. isotetradecanoyl-CDPdiacylglycerolsn-glycerol-3-phosphate 3-phosphatidyltransferase (PGSAI14), EC 2.7.8.5
   CDP-1,2-diisotetradecanoylglycerol (12-methyl-tridecanoyl, iso-C14) + Glycerol 3-phosphate => CMP + H+ + Phosphatidylglycerophosphate (12-methyltridecanoyl, iso-C14)  (cytoplasm)
   Genes: HK43_RS13530 or WP_002911537.1
   MetaNetX MNXR28718

115. isotetradecanoyl-Phosphatidylglycerophosphate phosphohydrolase (PGPPI14), EC 3.1.3.27
   H2O + Phosphatidylglycerophosphate (12-methyltridecanoyl, iso-C14) => Phosphatidylglycerol (12-methyltridecanoyl, iso-C14) + phosphate  (cytoplasm)
   Genes: HK43_RS04890 or WP_004191729.1 or WP_002901779.1 or HK43_RS05960
   MetaNetX MNXR28724

116. isotetradecanoyl-CDPdiacylglycerol-serine O-phosphatidyltransferase (PSSAI14), EC 2.7.8.8
   CDP-1,2-diisotetradecanoylglycerol (12-methyl-tridecanoyl, iso-C14) + L-serine => CMP + H+ + Phosphatidylserine (12-methyl-tridecanoyl, iso-C14)  (cytoplasm)
   Genes: HK43_RS03425
   MetaNetX MNXR28685

117. isotetradecanoyl-phosphatidylserine decarboxylase (PSDI14), EC 4.1.1.65
   H+ + Phosphatidylserine (12-methyl-tridecanoyl, iso-C14) => CO2 + Phosphatidylethanolamine (12-methyl-tridecanoyl, iso-C14)  (cytoplasm)
   Genes: HK43_RS12010
   MetaNetX MNXR28691

118. isopentadecanoyl-glycerol-3-phosphate O-acyltransferase (G3PATI15), EC 2.3.1.15
   Glycerol 3-phosphate + H+ + fa3coa,Iso-C15:0 CoA Isopentadecanoyl-CoA => 1-isopentadecanoyl-sn-glycerol 3-phosphate (13-methyl-tetradecanoyl, iso-C15) + CoA  (cytoplasm)
   Genes: WP_002916866.1 or HK43_RS02105 or (HK43_RS01430 and HK43_RS0125940)
   MetaNetX MNXR28665

119. isopentadecanoyl-1-acylglycerol-3-phosphate O-acyltransferase (ACOAAGPATI15), EC 2.3.1.51
   1-isopentadecanoyl-sn-glycerol 3-phosphate (13-methyl-tetradecanoyl, iso-C15) + fa3coa,Iso-C15:0 CoA Isopentadecanoyl-CoA => CoA + H+ + 1,2-diisopentadecanoyl-sn-glycerol 3-phosphate (13-methyl-tetradecanoyl, iso-C15)  (cytoplasm)
   Genes: WP_002916826.1 or HK43_RS01575
   MetaNetX MNXR28674

120. isopentadecanoyl-phosphatidate cytidylyltransferase (DASYNI15), EC 2.7.7.41
   CTP + H+ + 1,2-diisopentadecanoyl-sn-glycerol 3-phosphate (13-methyl-tetradecanoyl, iso-C15) => CDP-1,2-diisopentadecanoylglycerol (13-methyl-tetradecanoyl, iso-C15) + Diphosphate  (cytoplasm)
   Genes: HK43_RS16515 or WP_002889318.1
   MetaNetX MNXR80504

121. isopentadecanoyl-CDPdiacylglycerolsn-glycerol-3-phosphate 3-phosphatidyltransferase (PGSAI15), EC 2.7.8.5
   CDP-1,2-diisopentadecanoylglycerol (13-methyl-tetradecanoyl, iso-C15) + Glycerol 3-phosphate => CMP + H+ + Phosphatidylglycerophosphate (13-methyltetradecanoyl, iso-C15)  (cytoplasm)
   Genes: HK43_RS13530 or WP_002911537.1
   MetaNetX MNXR28719

122. isopentadecanoyl-Phosphatidylglycerophosphate phosphohydrolase (PGPPI15), EC 3.1.3.27
   H2O + Phosphatidylglycerophosphate (13-methyltetradecanoyl, iso-C15) => Phosphatidylglycerol (13-methyltetradecanoyl, iso-C15) + phosphate  (cytoplasm)
   Genes: HK43_RS04890 or WP_004191729.1 or HK43_RS05960 or WP_002901779.1
   MetaNetX MNXR28725

123. isopentadecanoyl-CDPdiacylglycerol-serine O-phosphatidyltransferase (PSSAI15), EC 2.7.8.8
   CDP-1,2-diisopentadecanoylglycerol (13-methyl-tetradecanoyl, iso-C15) + L-serine => CMP + H+ + Phosphatidylserine (13-methyl-tetradecanoyl, iso-C15)  (cytoplasm)
   Genes: HK43_RS03425
   MetaNetX MNXR28686

124. isopentadecanoyl-phosphatidylserine decarboxylase (PSDI15), EC 4.1.1.65
   H+ + Phosphatidylserine (13-methyl-tetradecanoyl, iso-C15) => CO2 + Phosphatidylethanolamine (13-methyl-tetradecanoyl, iso-C15)  (cytoplasm)
   Genes: HK43_RS12010
   MetaNetX MNXR28692

125. isohexadecanoyl-glycerol-3-phosphate O-acyltransferase (G3PATI16), EC 2.3.1.15
   Glycerol 3-phosphate + H+ + fa6coa,Iso-C16:0 CoA Isohexadecanoyl-CoA => 1-isohexadecanoyl-sn-glycerol 3-phosphate (14-methyl-pentadecanoyl, iso-C16) + CoA  (cytoplasm)
   Genes: HK43_RS02105 or WP_002916866.1 or (HK43_RS01430 and HK43_RS0125940)
   MetaNetX MNXR28667

126. isohexadecanoyl-1-acylglycerol-3-phosphate O-acyltransferase (ACOAAGPATI16), EC 2.3.1.51
   1-isohexadecanoyl-sn-glycerol 3-phosphate (14-methyl-pentadecanoyl, iso-C16) + fa6coa,Iso-C16:0 CoA Isohexadecanoyl-CoA => CoA + H+ + 1,2-diisohexadecanoyl-sn-glycerol 3-phosphate (14-methyl-pentadecanoyl, iso-C16)  (cytoplasm)
   Genes: WP_002916826.1 or HK43_RS01575
   MetaNetX MNXR28676

127. isohexadecanoyl-phosphatidate cytidylyltransferase (DASYNI16), EC 2.7.7.41
   CTP + H+ + 1,2-diisohexadecanoyl-sn-glycerol 3-phosphate (14-methyl-pentadecanoyl, iso-C16) => CDP-1,2-diisohexadecanoylglycerol (14-methyl-pentadecanoyl, iso-C16) + Diphosphate  (cytoplasm)
   Genes: HK43_RS16515 or WP_002889318.1
   MetaNetX MNXR80506

128. isohexadecanoyl-CDPdiacylglycerolsn-glycerol-3-phosphate 3-phosphatidyltransferase (PGSAI16), EC 2.7.8.5
   CDP-1,2-diisohexadecanoylglycerol (14-methyl-pentadecanoyl, iso-C16) + Glycerol 3-phosphate => CMP + H+ + Phosphatidylglycerophosphate (14-methylpentadecanoyl, iso-C16)  (cytoplasm)
   Genes: WP_002911537.1 or HK43_RS13530
   MetaNetX MNXR28721

129. isohexadecanoyl-Phosphatidylglycerophosphate phosphohydrolase (PGPPI16), EC 3.1.3.27
   H2O + Phosphatidylglycerophosphate (14-methylpentadecanoyl, iso-C16) => Phosphatidylglycerol (14-methylpentadecanoyl, iso-C16) + phosphate  (cytoplasm)
   Genes: WP_004191729.1 or HK43_RS04890 or HK43_RS05960 or WP_002901779.1
   MetaNetX MNXR28727

130. isohexadecanoyl-CDPdiacylglycerol-serine O-phosphatidyltransferase (PSSAI16), EC 2.7.8.8
   CDP-1,2-diisohexadecanoylglycerol (14-methyl-pentadecanoyl, iso-C16) + L-serine => CMP + H+ + Phosphatidylserine (14-methyl-pentadecanoyl, iso-C16)  (cytoplasm)
   Genes: HK43_RS03425
   MetaNetX MNXR28688

131. isohexadecanoyl-phosphatidylserine decarboxylase (PSDI16), EC 4.1.1.65
   H+ + Phosphatidylserine (14-methyl-pentadecanoyl, iso-C16) => CO2 + Phosphatidylethanolamine (14-methyl-pentadecanoyl, iso-C16)  (cytoplasm)
   Genes: HK43_RS12010
   MetaNetX MNXR28694

132. isoheptadecanoyl-glycerol-3-phosphate O-acyltransferase (G3PATI17), EC 2.3.1.15
   Glycerol 3-phosphate + fa11coa, Iso-C17:0 CoA Isoheptadecanoyl-CoA => 1-isoheptadecanoyl-sn-glycerol 3-phosphate (15-methyl-hexadecanoyl, iso-C17) + CoA  (cytoplasm)
   Genes: WP_002916866.1 or HK43_RS02105 or (HK43_RS0125940 and HK43_RS01430)
   MetaNetX MNXR28662

133. isoheptadecanoyl-1-acylglycerol-3-phosphate O-acyltransferase (ACOAAGPATI17), EC 2.3.1.51
   1-isoheptadecanoyl-sn-glycerol 3-phosphate (15-methyl-hexadecanoyl, iso-C17) + fa11coa, Iso-C17:0 CoA Isoheptadecanoyl-CoA => CoA + 1,2-diisoheptadecanoyl-sn-glycerol 3-phosphate (15-methyl-hexadecanoyl, iso-C17)  (cytoplasm)
   Genes: HK43_RS01575 or WP_002916826.1
   MetaNetX MNXR28672

134. isoheptadecanoyl-phosphatidate cytidylyltransferase (DASYNI17), EC 2.7.7.41
   CTP + H+ + 1,2-diisoheptadecanoyl-sn-glycerol 3-phosphate (15-methyl-hexadecanoyl, iso-C17) => CDP-1,2-diisoheptadecanoylglycerol (15-methyl-hexadecanoyl, iso-C17) + Diphosphate  (cytoplasm)
   Genes: WP_002889318.1 or HK43_RS16515
   MetaNetX MNXR80501

135. isoheptadecanoyl-CDPdiacylglycerolsn-glycerol-3-phosphate 3-phosphatidyltransferase (PGSAI17), EC 2.7.8.5
   CDP-1,2-diisoheptadecanoylglycerol (15-methyl-hexadecanoyl, iso-C17) + Glycerol 3-phosphate => CMP + H+ + Phosphatidylglycerophosphate (15-methyl-hexadecanoyl, iso-C17)  (cytoplasm)
   Genes: WP_002911537.1 or HK43_RS13530
   MetaNetX MNXR28716

136. isoheptadecanoyl-Phosphatidylglycerophosphate phosphohydrolase (PGPPI17), EC 3.1.3.27
   H2O + Phosphatidylglycerophosphate (15-methyl-hexadecanoyl, iso-C17) => Phosphatidylglycerol (15-methyl-hexadecanoyl, iso-C17) + phosphate  (cytoplasm)
   Genes: WP_004191729.1 or HK43_RS04890 or WP_002901779.1 or HK43_RS05960
   MetaNetX MNXR28722

137. isoheptadecanoyl-CDPdiacylglycerol-serine O-phosphatidyltransferase (PSSAI17), EC 2.7.8.8
   CDP-1,2-diisoheptadecanoylglycerol (15-methyl-hexadecanoyl, iso-C17) + L-serine => CMP + H+ + Phosphatidylserine (15-methyl-hexadecanoyl, iso-C17)  (cytoplasm)
   Genes: HK43_RS03425
   MetaNetX MNXR28683

138. isoheptadecanoyl-phosphatidylserine decarboxylase (PSDI17), EC 4.1.1.65
   H+ + Phosphatidylserine (15-methyl-hexadecanoyl, iso-C17) => CO2 + Phosphatidylethanolamine (15-methyl-hexadecanoyl, iso-C17)  (cytoplasm)
   Genes: HK43_RS12010
   MetaNetX MNXR28689

139. glycerol-3-phosphate dehydrogenase (NADP) (G3PD2), EC 1.1.1.94
   Glycerol 3-phosphate + NADP+ => Dihydroxyacetone phosphate + H+ + NADPH  (cytoplasm)
   Genes: HK43_RS00820 or HK43_RS00820
   Rhea 11099; KEGG R00844; MetaNetX MNXR99877

140. glycerol-3-phosphate dehydrogenase (ubiquinone-8) (G3PD5), EC 1.1.99.5
   Glycerol 3-phosphate + Ubiquinone-8 => Dihydroxyacetone phosphate + Ubiquinol-8  (cytoplasm)
   Genes: WP_002920554.1
   MetaNetX MNXR69074

141. glycerol-3-phosphate dehydrogenase (menaquinone-8) (G3PD6), EC 1.1.99.5
   Glycerol 3-phosphate + Menaquinone 8 => Dihydroxyacetone phosphate + Menaquinol 8  (cytoplasm)
   Genes: HK43_RS15855 or ((WP_004151111.1 or HK43_RS02660) and HK43_RS02665)
   MetaNetX MNXR26706

142. glycerol-3-phosphate dehydrogenase (demethylmenaquinone-8) (G3PD7), EC 1.1.99.5
   2-Demethylmenaquinone 8 + Glycerol 3-phosphate => 2-Demethylmenaquinol 8 + Dihydroxyacetone phosphate  (cytoplasm)
   Genes: HK43_RS15855 or (HK43_RS02665 and (HK43_RS02660 or WP_004151111.1))
   MetaNetX MNXR69075

143. glycerol 3 phosphate dehydrogenase FAD irreversible (G3PD8i)
   FAD + Glycerol 3-phosphate => Dihydroxyacetone phosphate + FADH2  (cytoplasm)
   Genes: WP_004151111.1 or HK43_RS02660 or HK43_RS15855 or HK43_RS02665 or WP_002920554.1

144. Phosphatidylserine syntase (n-C14:0) (PSSA140), EC 2.7.8.8
   CDP-1,2-ditetradecanoylglycerol + L-serine => CMP + H+ + phosphatidylserine (ditetradecanoyl, n-C14:0)  (cytoplasm)
   Genes: HK43_RS03425
   MetaNetX MNXR69813

145. Phosphatidylserine decarboxylase (n-C14:0) (PSD140), EC 4.1.1.65
   H+ + phosphatidylserine (ditetradecanoyl, n-C14:0) => CO2 + phosphatidylethanolamine (ditetradecanoyl, n-C14:0)  (cytoplasm)
   Genes: HK43_RS12010
   MetaNetX MNXR69802

146. N-Acyl-L-amino-acid amidohydrolase (ALAAH)
   N-Acyl-L-amino acid + H2O <=> R total + H+ + L-2-Amino acid  (cytoplasm)
   Genes: WP_002913766.1

147. 6-carboxyhexanoate-CoA ligase (CHCOAL), EC 6.2.1.14
   ATP + CoA + Pimelate => AMP + Pimeloyl-CoA + Diphosphate  (cytoplasm)
   MetaNetX MNXR1141

148. Choline Phosphate Cytididyltransferase (CHLPCTD), EC 2.7.7.15
   choline phosphate(1-) + CTP + H+ => CDPcholine + Diphosphate  (cytoplasm)
   Genes: WP_071526609.1
   Rhea 19000; KEGG R01890; MetaNetX MNXR96686

149. 1-Alkyl-2-acylglycerol: choline phosphotransferase (AAGPT)
   1-alkyl 2-acylglycerol + CDPcholine <=> 1-alkyl 2-acylglycerol 3-phosphocholine + CMP + H2O + H+  (cytoplasm)
   Genes: WP_004152903.1

150. CDP-choline:1-alkyl-2-acetylglycerol cholinephosphotransferase (CDPCCPT)
   1-Alkyl-2-acetyl-sn-glycerol + CDPcholine <=> 2-Acetyl-1-alkyl-sn-glycero-3-phosphocholine + CMP + H+  (cytoplasm)
   Genes: WP_004152903.1

151. Choline-Phosphate Cytidylyltransferase (CPCTDTX), EC 2.7.7.15
   CTP + H+ + N-Trimethyl-2-aminoethylphosphonate => CMP-N-trimethyl-2-aminoethylphosphonate + Diphosphate  (cytoplasm)
   Genes: WP_071526609.1

152. diacylglycerol kinase (n-C12:0) (DAGK120), EC 2.7.1.107
   1,2-Diacyl-sn-glycerol (didodecanoyl, n-C12:0) + ATP => ADP + H+ + 1,2-didodecanoyl-sn-glycerol 3-phosphate  (cytoplasm)
   Genes: WP_002884819.1 or HK43_RS02100
   MetaNetX MNXR94179

153. diacylglycerol kinase (n-C14:0) (DAGK140), EC 2.7.1.107
   1,2-Diacyl-sn-glycerol (ditetradecanoyl, n-C14:0) + ATP => ADP + H+ + 1,2-ditetradecanoyl-sn-glycerol 3-phosphate  (cytoplasm)
   Genes: WP_002884819.1 or HK43_RS02100
   MetaNetX MNXR94180

154. diacylglycerol kinase (n-C14:1) (DAGK141), EC 2.7.1.107
   1,2-Diacyl-sn-glycerol (ditetradec-7-enoyl, n-C14:1) + ATP => ADP + H+ + 1,2-ditetradec-7-enoyl-sn-glycerol 3-phosphate  (cytoplasm)
   Genes: WP_002884819.1 or HK43_RS02100
   MetaNetX MNXR94181

155. diacylglycerol kinase (n-C16:0) (DAGK160), EC 2.7.1.107
   1,2-Diacyl-sn-glycerol (dihexadecanoyl, n-C16:0) + ATP => ADP + H+ + 1,2-dihexadecanoyl-sn-glycerol 3-phosphate  (cytoplasm)
   Genes: WP_002884819.1 or HK43_RS02100
   MetaNetX MNXR82117

156. diacylglycerol kinase (n-C16:1) (DAGK161), EC 2.7.1.107
   1,2-Diacyl-sn-glycerol (dihexadec-9-enoyl, n-C16:1) + ATP => ADP + H+ + 1,2-dihexadec-9-enoyl-sn-glycerol 3-phosphate  (cytoplasm)
   Genes: WP_002884819.1 or HK43_RS02100
   MetaNetX MNXR94182

157. diacylglycerol kinase (n-C18:0) (DAGK180), EC 2.7.1.107
   1,2-Diacyl-sn-glycerol (dioctadecanoyl, n-C18:0) + ATP => ADP + H+ + 1,2-dioctadecanoyl-sn-glycerol 3-phosphate  (cytoplasm)
   Genes: HK43_RS02100 or WP_002884819.1
   MetaNetX MNXR94183

158. diacylglycerol kinase (n-C18:1) (DAGK181), EC 2.7.1.107
   1,2-Diacyl-sn-glycerol (dioctadec-11-enoyl, n-C18:1) + ATP => ADP + H+ + 1,2-dioctadec-11-enoyl-sn-glycerol 3-phosphate  (cytoplasm)
   Genes: HK43_RS02100 or WP_002884819.1
   MetaNetX MNXR94184

159. Ethanolamine-Phosphate Cytidylyltransferase (EPCTX), EC 2.7.7.14
   (2-Aminoethyl)phosphonate + CTP + H+ => CMP-2-aminoethylphosphonate + Diphosphate  (cytoplasm)
   Genes: HK43_RS23250

160. Glycerophosphodiester Phosphodiesterase (Glycerophosphocholine) (GPDDA1), EC 3.1.4.2, 3.1.4.46
   sn-Glycero-3-phosphocholine + H2O => Choline + Glycerol 3-phosphate + H+  (cytoplasm)
   Genes: HK43_RS12290 or WP_002920785.1 or WP_002913018.1 or HK43_RS15945 or WP_002889724.1 or HK43_RS02675
   Rhea 16064; KEGG R01030; MetaNetX MNXR100410

161. Choline dehydrogenase (NADP) (CHOLDH)
   Choline + NADP+ <=> betaine aldehyde + H+ + NADPH  (cytoplasm)
   Genes: HK43_RS09755 or HK43_RS00080 or HK43_RS0126825 or WP_002901258.1 or WP_004151585.1 or HK43_RS15145 or WP_002901714.1 or WP_002886990.1 or WP_002904422.1 or HK43_RS00450 or WP_004151164.1 or WP_004151427.1 or HK43_RS20955

162. Phosphatidylcholine:Sterol O-Acyltransferase (HMR_0634), EC 2.3.1.43
   cholesterol + Phosphatidylcholine => lysophosphatidylcholine + cholesterol ester  (cytoplasm)
   Genes: WP_032444482.1 or HK43_RS14745
   Rhea 21207; KEGG R02114

163. Lysolecithin 2,3-acylmutase (LPCHOL23AM)
   2-Acyl-Sn-Glycero-3-Phosphocholine <=> lysophosphatidylcholine  (cytoplasm)
   Genes: HK43_RS11125 or WP_002918370.1

164. anteisoheptadecanoyl-Diacylglycerol kinase (IAHDGK), EC 2.7.1.107
   1,2-Dianteisoheptadecanoyl-sn-glycerol + ATP => ADP + H+ + 1,2-dianteisoheptadecanoyl-sn-glycerol 3-phosphate (14-methyl-hexadecanoyl, anteiso-C17)  (cytoplasm)
   Genes: WP_002884819.1 or HK43_RS02100
   MetaNetX MNXR28711

165. anteisopentadecanoyl-Diacylglycerol kinase (IAPDGK), EC 2.7.1.107
   1,2-Dianteisopentadecanoyl-sn-glycerol + ATP => ADP + H+ + 1,2-dianteisopentadecanoyl-sn-glycerol 3-phosphate (12-methyl-tetradecanoyl, anteiso-C15)  (cytoplasm)
   Genes: HK43_RS02100 or WP_002884819.1
   MetaNetX MNXR28714

166. isoheptadecanoyl-Diacylglycerol kinase (IHDGK), EC 2.7.1.107
   1,2-Diisoheptadecanoyl-sn-glycerol + ATP => ADP + H+ + 1,2-diisoheptadecanoyl-sn-glycerol 3-phosphate (15-methyl-hexadecanoyl, iso-C17)  (cytoplasm)
   Genes: HK43_RS02100 or WP_002884819.1
   MetaNetX MNXR28710

167. isohexadecanoyl-Diacylglycerol kinase (IHXDGK), EC 2.7.1.107
   1,2-Diisohexadecanoyl-sn-glycerol + ATP => ADP + H+ + 1,2-diisohexadecanoyl-sn-glycerol 3-phosphate (14-methyl-pentadecanoyl, iso-C16)  (cytoplasm)
   Genes: HK43_RS02100 or WP_002884819.1
   MetaNetX MNXR28715

168. isopentadecanoyl-Diacylglycerol kinase (IPDGK), EC 2.7.1.107
   1,2-Diisopentadecanoyl-sn-glycerol + ATP => ADP + H+ + 1,2-diisopentadecanoyl-sn-glycerol 3-phosphate (13-methyl-tetradecanoyl, iso-C15)  (cytoplasm)
   Genes: WP_002884819.1 or HK43_RS02100
   MetaNetX MNXR28713

169. isotetradecanoyl-Diacylglycerol kinase (ITDGK), EC 2.7.1.107
   1,2-Diisotetradecanoyl-sn-glycerol + ATP => ADP + H+ + 1,2-diisotetradecanoyl-sn-glycerol 3-phosphate (12-methyl-tridecanoyl, iso-C14)  (cytoplasm)
   Genes: HK43_RS02100 or WP_002884819.1
   MetaNetX MNXR28712

170. Lysophospholipase L1 (2-acylglycerophosphoethanolamine, n-C12:0) (LPLIPAL1E120), EC 3.1.1.5
   1-Acyl-sn-glycero-3-phosphoethanolamine (n-C12:0) + H2O => laurate + sn-Glycero-3-phosphoethanolamine + H+  (cytoplasm)
   Genes: WP_002883412.1 or HK43_RS19445
   MetaNetX MNXR94194

171. Glycerophosphodiester phosphodiesterase (Glycerophosphoethanolamine) (GPDDA2), EC 3.1.4.46
   sn-Glycero-3-phosphoethanolamine + H2O => Ethanolamine + Glycerol 3-phosphate + H+  (cytoplasm)
   Genes: WP_002913018.1 or WP_002889724.1 or HK43_RS15945 or HK43_RS12290 or WP_002920785.1 or HK43_RS02675
   MetaNetX MNXR2803

172. Lysophospholipase L1 (2-acylglycerophosphoethanolamine, n-C14:0) (LPLIPAL1E140), EC 3.1.1.5
   1-Acyl-sn-glycero-3-phosphoethanolamine (n-C14:0) + H2O => sn-Glycero-3-phosphoethanolamine + H+ + tetradecanoate (n-C14:0)  (cytoplasm)
   Genes: HK43_RS19445 or WP_002883412.1
   MetaNetX MNXR3277

173. Lysophospholipase L1 (2-acylglycerophosphoethanolamine, n-C14:1) (LPLIPAL1E141), EC 3.1.1.5
   1-Acyl-sn-glycero-3-phosphoethanolamine (n-C14:1) + H2O => sn-Glycero-3-phosphoethanolamine + H+ + tetradecenoate (n-C14:1)  (cytoplasm)
   Genes: HK43_RS19445 or WP_002883412.1
   MetaNetX MNXR94195

174. Lysophospholipase L1 (2-acylglycerophosphoethanolamine, n-C16:0) (LPLIPAL1E160), EC 3.1.1.5
   1-Acyl-sn-glycero-3-phosphoethanolamine (n-C16:0) + H2O => sn-Glycero-3-phosphoethanolamine + H+ + Hexadecanoate (n-C16:0)  (cytoplasm)
   Genes: WP_002883412.1 or HK43_RS19445
   MetaNetX MNXR3279

175. Lysophospholipase L1 (2-acylglycerophosphoethanolamine, n-C16:1) (LPLIPAL1E161), EC 3.1.1.5
   1-Acyl-sn-glycero-3-phosphoethanolamine (n-C16:1) + H2O => sn-Glycero-3-phosphoethanolamine + H+ + Hexadecenoate (n-C16:1)  (cytoplasm)
   Genes: WP_002883412.1 or HK43_RS19445
   MetaNetX MNXR94196

176. Lysophospholipase L1 (2-acylglycerophosphoethanolamine, n-C18:0) (LPLIPAL1E180), EC 3.1.1.5
   1-Acyl-sn-glycero-3-phosphoethanolamine (n-C18:0) + H2O => sn-Glycero-3-phosphoethanolamine + H+ + octadecanoate (n-C18:0)  (cytoplasm)
   Genes: WP_002883412.1 or HK43_RS19445
   MetaNetX MNXR80382

177. Lysophospholipase L1 (2-acylglycerophosphoethanolamine, n-C18:1) (LPLIPAL1E181), EC 3.1.1.5
   1-Acyl-sn-glycero-3-phosphoethanolamine (n-C18:1) + H2O => sn-Glycero-3-phosphoethanolamine + H+ + octadecenoate (n-C18:1)  (cytoplasm)
   Genes: HK43_RS19445 or WP_002883412.1
   MetaNetX MNXR80383

178. Lysophospholipase L1 (2-acylglycerophosphoglycerol, n-C12:0) (LPLIPAL1G120), EC 3.1.1.5
   1-Acyl-sn-glycero-3-phosphoglycerol (n-C12:0) + H2O => laurate + Glycerophosphoglycerol + H+  (cytoplasm)
   Genes: WP_002883412.1 or HK43_RS19445
   MetaNetX MNXR94197

179. Glycerophosphodiester phosphodiesterase (Glycerophosphoglycerol) (GPDDA4), EC 3.1.4.46
   Glycerophosphoglycerol + H2O => Glycerol 3-phosphate + Glycerol + H+  (cytoplasm)
   Genes: WP_002920785.1 or HK43_RS12290 or WP_002913018.1 or HK43_RS15945 or WP_002889724.1 or HK43_RS02675
   MetaNetX MNXR69183

180. Lysophospholipase L1 (2-acylglycerophosphoglycerol, n-C14:0) (LPLIPAL1G140), EC 3.1.1.5
   1-Acyl-sn-glycero-3-phosphoglycerol (n-C14:0) + H2O => Glycerophosphoglycerol + H+ + tetradecanoate (n-C14:0)  (cytoplasm)
   Genes: WP_002883412.1 or HK43_RS19445
   MetaNetX MNXR94198

181. Lysophospholipase L1 (2-acylglycerophosphoglycerol, n-C14:1) (LPLIPAL1G141), EC 3.1.1.5
   1-Acyl-sn-glycero-3-phosphoglycerol (n-C14:1) + H2O => Glycerophosphoglycerol + H+ + tetradecenoate (n-C14:1)  (cytoplasm)
   Genes: WP_002883412.1 or HK43_RS19445
   MetaNetX MNXR94199

182. Lysophospholipase L1 (2-acylglycerophosphoglycerol, n-C16:0) (LPLIPAL1G160), EC 3.1.1.5
   1-Acyl-sn-glycero-3-phosphoglycerol (n-C16:0) + H2O => Glycerophosphoglycerol + H+ + Hexadecanoate (n-C16:0)  (cytoplasm)
   Genes: HK43_RS19445 or WP_002883412.1
   MetaNetX MNXR94200

183. Lysophospholipase L1 (2-acylglycerophosphoglycerol, n-C16:1) (LPLIPAL1G161), EC 3.1.1.5
   1-Acyl-sn-glycero-3-phosphoglycerol (n-C16:1) + H2O => Glycerophosphoglycerol + H+ + Hexadecenoate (n-C16:1)  (cytoplasm)
   Genes: WP_002883412.1 or HK43_RS19445
   MetaNetX MNXR94201

184. Lysophospholipase L1 (2-acylglycerophosphoglycerol, n-C18:0) (LPLIPAL1G180), EC 3.1.1.5
   1-Acyl-sn-glycero-3-phosphoglycerol (n-C18:0) + H2O => Glycerophosphoglycerol + H+ + octadecanoate (n-C18:0)  (cytoplasm)
   Genes: WP_002883412.1 or HK43_RS19445
   MetaNetX MNXR94202

185. Lysophospholipase L1 (2-acylglycerophosphoglycerol, n-C18:1) (LPLIPAL1G181), EC 3.1.1.5
   1-Acyl-sn-glycero-3-phosphoglycerol (n-C18:1) + H2O => Glycerophosphoglycerol + H+ + octadecenoate (n-C18:1)  (cytoplasm)
   Genes: WP_002883412.1 or HK43_RS19445
   MetaNetX MNXR69346

186. Lysophospholipase L2 (2-acylglycerophosphotidate, n-C12:0) (LPLIPAL2A120), EC 3.1.1.5
   2-dodecanoyl-sn-glycerol 3-phosphate + H2O => laurate + Glycerol 3-phosphate + 2 H+  (cytoplasm)
   Genes: WP_002883412.1 or HK43_RS19445
   MetaNetX MNXR69347

187. Lysophospholipase L2 (2-acylglycerophosphotidate, n-C14:0) (LPLIPAL2A140), EC 3.1.1.5
   2-tetradecanoyl-sn-glycerol 3-phosphate + H2O => Glycerol 3-phosphate + 2 H+ + tetradecanoate (n-C14:0)  (cytoplasm)
   Genes: WP_002883412.1 or HK43_RS19445
   MetaNetX MNXR69348

188. Lysophospholipase L2 (2-acylglycerophosphotidate, n-C14:1) (LPLIPAL2A141), EC 3.1.1.5
   2-tetradec-7-enoyl-sn-glycerol 3-phosphate + H2O => Glycerol 3-phosphate + 2 H+ + tetradecenoate (n-C14:1)  (cytoplasm)
   Genes: HK43_RS19445 or WP_002883412.1
   MetaNetX MNXR69349

189. Lysophospholipase L2 (2-acylglycerophosphotidate, n-C16:0) (LPLIPAL2A160), EC 3.1.1.5
   2-hexadecanoyl-sn-glycerol 3-phosphate + H2O => Glycerol 3-phosphate + 2 H+ + Hexadecanoate (n-C16:0)  (cytoplasm)
   Genes: HK43_RS19445 or WP_002883412.1
   MetaNetX MNXR83224

190. Lysophospholipase L2 (2-acylglycerophosphotidate, n-C16:1) (LPLIPAL2A161), EC 3.1.1.5
   2-hexadec-9-enoyl-sn-glycerol 3-phosphate + H2O => Glycerol 3-phosphate + 2 H+ + Hexadecenoate (n-C16:1)  (cytoplasm)
   Genes: WP_002883412.1 or HK43_RS19445
   MetaNetX MNXR80385

191. Lysophospholipase L2 (2-acylglycerophosphotidate, n-C18:0) (LPLIPAL2A180), EC 3.1.1.5
   2-octadecanoyl-sn-glycerol 3-phosphate + H2O => Glycerol 3-phosphate + 2 H+ + octadecanoate (n-C18:0)  (cytoplasm)
   Genes: WP_002883412.1 or HK43_RS19445
   MetaNetX MNXR83225

192. Lysophospholipase L2 (2-acylglycerophosphotidate, n-C18:1) (LPLIPAL2A181), EC 3.1.1.5
   2-octadec-11-enoyl-sn-glycerol 3-phosphate + H2O => Glycerol 3-phosphate + 2 H+ + octadecenoate (n-C18:1)  (cytoplasm)
   Genes: HK43_RS19445 or WP_002883412.1
   MetaNetX MNXR69352

193. Lysophospholipase L2 (2-acylglycerophosphoethanolamine, n-C12:0) (LPLIPAL2E120), EC 3.1.1.5
   2-Acyl-sn-glycero-3-phosphoethanolamine (n-C12:0) + H2O => laurate + sn-Glycero-3-phosphoethanolamine + H+  (cytoplasm)
   Genes: WP_002883412.1 or HK43_RS19445
   MetaNetX MNXR94217

194. Lysophospholipase L2 (2-acylglycerophosphoethanolamine, n-C14:0) (LPLIPAL2E140), EC 3.1.1.5
   2-Acyl-sn-glycero-3-phosphoethanolamine (n-C14:0) + H2O => sn-Glycero-3-phosphoethanolamine + H+ + tetradecanoate (n-C14:0)  (cytoplasm)
   Genes: WP_002883412.1 or HK43_RS19445
   MetaNetX MNXR3312

195. Lysophospholipase L2 (2-acylglycerophosphoethanolamine, n-C14:1) (LPLIPAL2E141), EC 3.1.1.5
   2-Acyl-sn-glycero-3-phosphoethanolamine (n-C14:1) + H2O => sn-Glycero-3-phosphoethanolamine + H+ + tetradecenoate (n-C14:1)  (cytoplasm)
   Genes: HK43_RS19445 or WP_002883412.1
   MetaNetX MNXR94218

196. Lysophospholipase L2 (2-acylglycerophosphoethanolamine, n-C16:0) (LPLIPAL2E160), EC 3.1.1.5
   2-Acyl-sn-glycero-3-phosphoethanolamine (n-C16:0) + H2O => sn-Glycero-3-phosphoethanolamine + H+ + Hexadecanoate (n-C16:0)  (cytoplasm)
   Genes: WP_002883412.1 or HK43_RS19445
   MetaNetX MNXR69370

197. Lysophospholipase L2 (2-acylglycerophosphoethanolamine, n-C16:1) (LPLIPAL2E161), EC 3.1.1.5
   2-Acyl-sn-glycero-3-phosphoethanolamine (n-C16:1) + H2O => sn-Glycero-3-phosphoethanolamine + H+ + Hexadecenoate (n-C16:1)  (cytoplasm)
   Genes: WP_002883412.1 or HK43_RS19445
   MetaNetX MNXR94219

198. Lysophospholipase L2 (2-acylglycerophosphoethanolamine, n-C18:0) (LPLIPAL2E180), EC 3.1.1.5
   2-Acyl-sn-glycero-3-phosphoethanolamine (n-C18:0) + H2O => sn-Glycero-3-phosphoethanolamine + H+ + octadecanoate (n-C18:0)  (cytoplasm)
   Genes: WP_002883412.1 or HK43_RS19445
   MetaNetX MNXR69371

199. Lysophospholipase L2 (2-acylglycerophosphoethanolamine, n-C18:1) (LPLIPAL2E181), EC 3.1.1.5
   2-Acyl-sn-glycero-3-phosphoethanolamine (n-C18:1) + H2O => sn-Glycero-3-phosphoethanolamine + H+ + octadecenoate (n-C18:1)  (cytoplasm)
   Genes: HK43_RS19445 or WP_002883412.1
   MetaNetX MNXR94220

200. Lysophospholipase L2 (2-acylglycerophosphoglycerol, n-C12:0) (LPLIPAL2G120), EC 3.1.1.5
   2-Acyl-sn-glycero-3-phosphoglycerol (n-C12:0) + H2O => laurate + Glycerophosphoglycerol + H+  (cytoplasm)
   Genes: WP_002883412.1 or HK43_RS19445
   MetaNetX MNXR94221

201. Lysophospholipase L2 (2-acylglycerophosphoglycerol, n-C14:0) (LPLIPAL2G140), EC 3.1.1.5
   2-Acyl-sn-glycero-3-phosphoglycerol (n-C14:0) + H2O => Glycerophosphoglycerol + H+ + tetradecanoate (n-C14:0)  (cytoplasm)
   Genes: WP_002883412.1 or HK43_RS19445
   MetaNetX MNXR94222

202. Lysophospholipase L2 (2-acylglycerophosphoglycerol, n-C14:1) (LPLIPAL2G141), EC 3.1.1.5
   2-Acyl-sn-glycero-3-phosphoglycerol (n-C14:1) + H2O => Glycerophosphoglycerol + H+ + tetradecenoate (n-C14:1)  (cytoplasm)
   Genes: HK43_RS19445 or WP_002883412.1
   MetaNetX MNXR94223

203. Lysophospholipase L2 (2-acylglycerophosphoglycerol, n-C16:0) (LPLIPAL2G160), EC 3.1.1.5
   2-Acyl-sn-glycero-3-phosphoglycerol (n-C16:0) + H2O => Glycerophosphoglycerol + H+ + Hexadecanoate (n-C16:0)  (cytoplasm)
   Genes: WP_002883412.1 or HK43_RS19445
   MetaNetX MNXR94224

204. Lysophospholipase L2 (2-acylglycerophosphoglycerol, n-C16:1) (LPLIPAL2G161), EC 3.1.1.5
   2-Acyl-sn-glycero-3-phosphoglycerol (n-C16:1) + H2O => Glycerophosphoglycerol + H+ + Hexadecenoate (n-C16:1)  (cytoplasm)
   Genes: WP_002883412.1 or HK43_RS19445
   MetaNetX MNXR94225

205. Lysophospholipase L2 (2-acylglycerophosphoglycerol, n-C18:0) (LPLIPAL2G180), EC 3.1.1.5
   2-Acyl-sn-glycero-3-phosphoglycerol (n-C18:0) + H2O => Glycerophosphoglycerol + H+ + octadecanoate (n-C18:0)  (cytoplasm)
   Genes: HK43_RS19445 or WP_002883412.1
   MetaNetX MNXR94226

206. Lysophospholipase L2 (2-acylglycerophosphoglycerol, n-C18:1) (LPLIPAL2G181), EC 3.1.1.5
   2-Acyl-sn-glycero-3-phosphoglycerol (n-C18:1) + H2O => Glycerophosphoglycerol + H+ + octadecenoate (n-C18:1)  (cytoplasm)
   Genes: HK43_RS19445 or WP_002883412.1
   MetaNetX MNXR94227

207. Serine-phosphoethanolamine ethanolaminephosphohydrolase (SERPEAPH)
   H2O + Serine phosphoethanolamine <=> O-phosphonatoethanaminium(1-) + H+ + L-serine  (cytoplasm)
   Genes: HK43_RS09770 or HK43_RS01525

208. Phosphoethanolamine Cytidyltransferase (PETHCT), EC 2.7.7.14
   CTP + O-phosphonatoethanaminium(1-) + H+ => CDP-ethanolamine(1-) + Diphosphate  (cytoplasm)
   Genes: HK43_RS23250
   Rhea 24595; KEGG R02038; MetaNetX MNXR102498

209. Alkyl Acylglycerol Phosphoethanolamine Transferase (AGLPET)
   1-alkyl 2-acylglycerol + CDP-ethanolamine(1-) + H+ => 1-alkyl 2-acylglycerol 3-phosphoethanolamine + CMP + H2O  (cytoplasm)
   Genes: WP_002888562.1 or HK43_RS04070

210. S-Adenosyl-L-Methionine:Ethanolamine-Phosphate N-Methyltransferase (r0480), EC 2.1.1.103
   S-Adenosyl-L-methionine + O-phosphonatoethanaminium(1-) <=> N-methylethanolaminium phosphate(1-) + S-Adenosyl-L-homocysteine + H+  (cytoplasm)
   Genes: WP_004150429.1
   KEGG R02037; MetaNetX MNXR105345

211. CTP:N-methylethanolamine-phosphate cytidylyltransferase (MEAPCT)
   N-methylethanolaminium phosphate(1-) + CTP + H+ <=> CDP-N-methylethanolamine + Diphosphate  (cytoplasm)
   Genes: HK43_RS24455 or WP_004151063.1